icosapentaenoate biosynthesis V (8-desaturase, lower eukaryotes) in Thalassiosira pseudonana
Subsystem of phaeogem Thalassiosira pseudonana, a genome-scale metabolic model of Thalassiosira pseudonana. It holds 4 reactions and 10 genes.

- (3R,11Z,14Z,17Z)-3-hydroxyicosatrienoyl-CoA -> (2E,11Z,14Z,17Z)-icosatetraenoyl-CoA + H2O in the cytosol. RXN-13001, encoded by THAPS_6781.
- (2E,11Z,14Z,17Z)-icosatetraenoyl-CoA + NADH + H+ -> (11Z,14Z,17Z)-icosatrienoyl-CoA + NAD+ in the cytosol. RXN-12997, encoded by (THAPSDRAFT_9867) or (THAPSDRAFT_33911).
- malonyl-CoA + α-linolenoyl-CoA + H+ -> (11Z,14Z,17Z)-3-oxoicosatrienoyl-CoA + coenzyme A + CO2 in the cytosol. RXN-13441, encoded by (THAPSDRAFT_3741) or (THAPSDRAFT_263707) or (THAPS_23386) or (THAPSDRAFT_728) or (THAPSDRAFT_22362) or (THAPSDRAFT_93) or (THAPSDRAFT_93 and THAPSDRAFT_3741).
- a [glycerolipid]-(11Z,14Z,17Z)-icosatrienoate + dioxygen + 2 a ferrocytochrome b5 + 2 H+ -> a [glycerolipid]-(8Z,11Z,14Z,17Z)-icosatetraenoate + 2 H2O + 2 a ferricytochrome b5 in the cytosol. RXN-16101, encoded by THAPSDRAFT_22405.

Genes: THAPSDRAFT_9867, THAPSDRAFT_33911, THAPS_6781, THAPSDRAFT_3741, THAPSDRAFT_263707, THAPS_23386, THAPSDRAFT_728, THAPSDRAFT_22362, THAPSDRAFT_93, THAPSDRAFT_22405